Pathway: Two-component system - Helicobacter pylori 51
KEGG pathway hpd02020
Organism: Helicobacter pylori 51 (Prokaryotes > Bacteria > Campylobacterota > Helicobacter)
Derived from the reference map by orthology, which does not show that the pathway is active here.
Class: Environmental Information Processing > Signal transduction

Interactions and regulation (reference wiring, genes placed by orthology)
- Acetoacetate is linked to atoS (relation type not given).
- The complex of cheA + tlpA/tlpB + cheW activates cheY and cheV by phosphorylation.

Genes
- htrA (KHP_0416): protease DO [K04771; EC 3.4.21.107]
- KHP_1220: hypothetical protein [K07796]
- czcB (KHP_1221): cation efflux system protein [K07798]
- czcA (KHP_1222): cation efflux system protein [K07787]
- flaB (KHP_0117): flagellin B [K02406]
- flaA (KHP_0717): flagellin A [K02406]
- fliA (KHP_0403): transcription initiation factor sigma-28 [K02405]
- motA (KHP_0513): flagellar motor rotation protein [K02556]
- dnaA (KHP_1380): chromosomal replication initiator protein [K02313]
- csrA (KHP_1293): carbon storage regulator [K03563]
- glnA (KHP_0806): glutamine synthetase [K01915; EC 6.3.1.2]
- atoS (KHP_0243): signal-transducing protein, histidine kinase [K07710; EC 2.7.13.3]
- atoE (KHP_0629): short-chain fatty acids transporter [K02106]
- fadA (KHP_0632): acetyl coenzyme A acetyltransferase [K00626; EC 2.3.1.9]
- rpoN (KHP_0611): transcription initiation factor sigma-54 [K03092]
- hyaC (KHP_0687): cytochrome b subunit of hydrogen uptake-like hydrogenase [K03620]
- tlpA (KHP_0102): methyl-accepting chemotaxis transmembrane sensory protein [K03406]
- tlpB (KHP_0106): methyl-accepting chemotaxis transmembrane sensory protein [K03406]
- cheW (KHP_0965): CheA-MCP coupling protein [K03408]
- cheA (KHP_0964): autophosphorylating histidine kinase [K03407; EC 2.7.13.3]
- cheY (KHP_0368): modulator of the flagellar rotation direction [K03413]
- cheV (KHP_0017): CheA-MCP interaction modulator [K03415]
- cheV (KHP_0704): CheA-MCP interaction modulator [K03415]
- cheV (KHP_0963): CheA-MCP interaction modulator [K03415]
- fbcF (KHP_1422): ubiquinol cytochrome c oxidoreductase, 2Fe-2S subunit [K00411; EC 7.1.1.8]
- fbcH (KHP_1423): ubiquinol cytochrome c oxidoreductase, cytochrome b subunit [K00412]
- petC (KHP_1424): ubiquinol cytochrome c oxidoreductase, cytochrome c subunit [K00413]
- KHP_1123: cytochrome c553 [K08738]
- fixN (KHP_0143): cytochrome c oxidase heme b and copper-binding subunit [K00404; EC 7.1.1.9]
- fixO (KHP_0144): cytochrome c oxidase monoheme subunit [K00405]
- ccoQ (KHP_0145): cytochrome c oxidase subunit Q [K00407]
- fixP (KHP_0146): cytochrome c oxidase diheme subunit [K00406]
- hefA (KHP_0713): outer-membrane protein of the hefABC efflux system [K12340]
- KHP_1340: hypothetical protein [K12340]
